Xenobiotic tolerance in an organism or community that the file does not name
Subsystem of SRR9274769.asm1 (Gibbons-Lab/2021_microbiome_course_data), a genome-scale metabolic model of an organism or community that the file does not name. It holds 10 reactions and 1 gene.
The model file names no subsystems; reactions are grouped by the subsystem or pathway that their identifiers have in BiGG, VMH, KEGG or MetaCyc, so a group may be only a fragment of its pathway.

- H+ + 2 NADPH + 2 4 6 Trinitrotoluene → 4 Hydroxylamino 2 6 dinitrotoluene + H2O + 2 NADP+ in the cytosol. TNT nitroreductase 4 Hydroxylamino 2 6 dinitrotoluene, encoded by k141_58_29.
- 4 Hydroxylamino 2 6 dinitrotoluene + 2 4 6 trinitrotoluene Meisenheimer dihydride complex → N N bis 3 5 dinitrotolyl amine + H2O + Nitrite in the cytosol. 2 4 6 dinitrotoluene meisenheimer dihydrideTNT derived hydroxylamines condensation, spontaneous (no gene).
- N N bis 3 5 dinitrotolyl amine [cytosol] + H+ [periplasm] → N N bis 3 5 dinitrotolyl amine [extracellular space] + H+ [cytosol]. N N bis 3 5 dinitrotolyl  amine extrusion pump, no gene assigned.
- H+ + 2 NADH + 2 4 6 Trinitrotoluene → 4 Hydroxylamino 2 6 dinitrotoluene + H2O + 2 NAD+ in the cytosol. TNT nitroreductase 4 Hydroxylamino 2 6 dinitrotoluene, encoded by k141_58_29.
- H+ + 2 NADPH + 2 4 6 Trinitrotoluene → 2 Hydroxylamino 4 6 dinitrotoluene + H2O + 2 NADP+ in the cytosol. TNT nitroreductase 2 Hydroxylamino 4 6 dinitrotoluene, encoded by k141_58_29.
- 2 Hydroxylamino 4 6 dinitrotoluene + 2 4 6 trinitrotoluene Meisenheimer dihydride complex → N 2 methyl 3 5 dinitrophenyl 4 methyl 3 5 dinitroaniline + H2O + Nitrite in the cytosol. 2 4 6 dinitrotoluene meisenheimer dihydrideTNT derived hydroxylamines condensation, spontaneous (no gene).
- N 2 methyl 3 5 dinitrophenyl 4 methyl 3 5 dinitroaniline [cytosol] + H+ [periplasm] → N 2 methyl 3 5 dinitrophenyl 4 methyl 3 5 dinitroaniline [extracellular space] + H+ [cytosol]. N  2 methyl 3 5 dinitrophenyl  4 methyl 3 5 dinitroaniline extrusion pump, no gene assigned.
- H+ + 2 NADH + 2 4 6 Trinitrotoluene → 2 Hydroxylamino 4 6 dinitrotoluene + H2O + 2 NAD+ in the cytosol. TNT nitroreductase 2 Hydroxylamino 4 6 dinitrotoluene, encoded by k141_58_29.
- H+ + NADPH + 2 2 4 6 Trinitrotoluene → NADP+ + 2 2 4 6 Trinitrotoluene Meisenheimer monohydride complex in the cytosol. TNT nitroreductase Meisenheimer monohydride complex forming, encoded by k141_58_29.
- H+ + NADPH + 2 2 4 6 Trinitrotoluene Meisenheimer monohydride complex → NADP+ + 2 2 4 6 trinitrotoluene Meisenheimer dihydride complex in the cytosol. TNT nitroreductase Meisenheimer dihydride complex forming, encoded by k141_58_29.